Lactobacillus aquaticus DSM 21051 (Tjmoutinho/Lactobacillus): Exchange and demand reactions
Organism: Liquorilactobacillus aquaticus DSM 21051
96 reactions.

Boundary reactions, extracellular, both ways: H+; L-methionine R-oxide; Pb; Glycine; L-alanylglycine; ala-L-Thr-L; ala-L-glu-L; Salicin; Cd2+; GLUM; D-Fructose; Glycerol-3-phosphate; H2O; L-Glutamate; Na+; Cu2+; D-Mannitol; Cys-Gly; NH3; Ni2+; Fe2+; Maltose; Glycerol; Gly-Met; Phosphate; L-Methionine; Choline sulfate; Choline; ala-L-asp-L; Sucrose; Dulcose; Gly-Phe; D-Serine; GABA; L-Serine; Xylose; D-Methionine; N-Acetyl-D-glucosamine; Butyro-betaine; Gly-Cys; Ursin; XAN; Gly-Gln; Allantoin; Riboflavin; Sorbitol; D-Alanine; Cytosine; Mg; L-Malate; D-Mannose; Thiamin; L-Lysine; BET; Gly-Tyr; fe3; Mn2+; Co2+; ARSENOBETAINE; L-Methionine S-oxide; Cl-; 2-Oxoglutarate; Hg2+; Ala-Leu; gly-asp-L; D-Glucose; TRHL; HYXN; crotonobetaine; gly-pro-L; Gly-Leu; BIOT; O2; gly-glu-L; Ala-Gln; Uracil; met-L-ala-L; gly-asn-L; K+; Ala-His; CELB; L-Inositol; CO2; ocdca; Menaquinone 7; L-Isoleucine; Zn2+; Spermidine; CoA; Ca2+; NADP; Folate; Heme; L-Tryptophan; Sulfate.
Boundary reactions, cytosol, both ways: Biomass.